One subsystem of AGORA 1.03 Pseudomonas fluorescens PfO-1, a genome-scale metabolic model of Pseudomonas fluorescens PfO-1: 8 reactions and 6 genes.

1. 4-amino-5-hydroxymethyl-2-methylpyrimidine synthetase
   5-amino-1-(5-phospho-D-ribosyl)imidazole + H2O → 4-Amino-5-hydroxymethyl-2-methylpyrimidine + glycolaldehyde + 0.5 O2 + phosphate  (cytosol)
   Genes: g.353.peg.1357

2. hydroxymethylpyrimidine kinase (ATP), EC 2.7.1.49
   4-Amino-5-hydroxymethyl-2-methylpyrimidine + ATP → 4-Amino-2-methyl-5-phosphomethylpyrimidine + ADP + H+  (cytosol)
   Genes: 205922.3.peg.5221

3. phosphomethylpyrimidine kinase, EC 2.7.4.7
   4-Amino-2-methyl-5-phosphomethylpyrimidine + ATP → 2-Methyl-4-amino-5-hydroxymethylpyrimidine diphosphate + ADP  (cytosol)
   Genes: 205922.3.peg.5221

4. thiamine-phosphate diphosphorylase, EC 2.5.1.3
   2-Methyl-4-amino-5-hydroxymethylpyrimidine diphosphate + 4-Methyl-5-(2-phosphoethyl)-thiazole + H+ → Diphosphate + Thiamin monophosphate  (cytosol)
   Genes: 205922.3.peg.5222

5. thiamine-phosphate kinase, EC 2.7.4.16
   ATP + Thiamin monophosphate → ADP + Thiamine diphosphate  (cytosol)
   Genes: g.353.peg.4734

6. 4-amino-2-methyl-5-phosphomethylpyrimidine synthetase
   5-amino-1-(5-phospho-D-ribosyl)imidazole + H2O + NAD+ → 4-Amino-2-methyl-5-phosphomethylpyrimidine + 2 Formate + 3 H+ + NADH  (cytosol)
   Genes: 205922.3.peg.2156

7. thiazole phosphate synthesis
   ATP + L-cysteine + 1-deoxy-D-xylulose 5-phosphate + L-tyrosine → 4-Hydroxy-benzyl alcohol + 4-Methyl-5-(2-phosphoethyl)-thiazole + L-alanine + AMP + CO2 + H2O + H+ + Diphosphate  (cytosol)
   Genes: 205922.3.peg.5081

8. Thiamin Pyrophosphokinase (Ec 2.7.6.2)
   ATP + Thiamin → AMP + H+ + Thiamine diphosphate  (cytosol)
   Genes: unknown gene

Genes: g.353.peg.1357, 205922.3.peg.2156, 205922.3.peg.5221, 205922.3.peg.5081, g.353.peg.4734, 205922.3.peg.5222

Subsystem: Thiamine metabolism